Transport, periplasmatic in Helicobacter pylori Hp P 1
Subsystem of AGORA2 Helicobacter pylori Hp P 1, a genome-scale metabolic model of Helicobacter pylori Hp P 1, version 2.01. It holds 220 reactions.
Reactions are grouped by the subsystem they have in other AGORA2 strains.

reaction | equation | compartment | EC | gene rule | PMID
7A_CZPtex: 7-Aminoclonazepam diffusion extracellular to periplasm | 7-Aminoclonazepam [extracellular] <=> 7-Aminoclonazepam [periplasm] | several | - | - | -
t7ACZPpp: 7-Aminoclonazepam transport, reversible, hypothetical reaction, periplasmatic | 7-Aminoclonazepam [periplasm] <=> 7-Aminoclonazepam [cytoplasm] | several | - | - | -
ACACtex: acetoacetate diffusion extracellular to periplasm | Acetoacetate [extracellular] <=> Acetoacetate [periplasm] | several | - | - | -
ACACt2pp: Acetoacetate Transport via Proton Symport, periplasmatic | Acetoacetate [periplasm] + proton [periplasm] <=> Acetoacetate [cytoplasm] + proton [cytoplasm] | several | - | - | -
ACtex: acetate diffusion extracellular to periplasm | Acetate [extracellular] <=> Acetate [periplasm] | several | - | - | -
ACtrpp: acetate transporter, periplasmatic | Acetate [periplasm] <=> Acetate [cytoplasm] | several | - | - | -
ADEtex: Adenine diffusion extracellular to periplasm | Adenine [extracellular] <=> Adenine [periplasm] | several | - | - | -
ADOCBLtex: Adenosylcobalamin diffusion extracellular to periplasm | Adenosylcobalamin [extracellular] <=> Adenosylcobalamin [periplasm] | several | - | - | -
ADOCBLabcpp: Adenosylcobalamin transport via ABC system, periplasmatic | Adenosylcobalamin [periplasm] + ATP [cytoplasm] + Water [cytoplasm] => Adenosylcobalamin [cytoplasm] + ADP [cytoplasm] + proton [cytoplasm] + hydrogenphosphate [cytoplasm] | several | - | - | -
AKGtex: 2-Oxoglutarate diffusion extracellular to periplasm | 2-Oxoglutarate [extracellular] <=> 2-Oxoglutarate [periplasm] | several | - | - | -
AKGt2rpp: 2-oxoglutarate reversible transport via symport, periplasmatic | 2-Oxoglutarate [periplasm] + proton [periplasm] <=> 2-Oxoglutarate [cytoplasm] + proton [cytoplasm] | several | - | - | -
ALAASPtex: L-alanyl-L-aspartate diffusion extracellular to periplasm | L-alanyl-L-aspartate [extracellular] <=> L-alanyl-L-aspartate [periplasm] | several | - | - | -
ALAASPabcpp: L-alanyl-L-aspartate transport via ABC system, periplasmatic | L-alanyl-L-aspartate [periplasm] + ATP [cytoplasm] + Water [cytoplasm] => ADP [cytoplasm] + L-alanyl-L-aspartate [cytoplasm] + proton [cytoplasm] + hydrogenphosphate [cytoplasm] | several | - | - | -
ALAGLNtex: L-alanyl-L-glutamine diffusion extracellular to periplasm | L-alanyl-L-glutamine [extracellular] <=> L-alanyl-L-glutamine [periplasm] | several | - | - | -
ALAGLNabcpp: L-alanyl-L-glutamine transport via ABC system, periplasmatic | L-alanyl-L-glutamine [periplasm] + ATP [cytoplasm] + Water [cytoplasm] => ADP [cytoplasm] + L-alanyl-L-glutamine [cytoplasm] + proton [cytoplasm] + hydrogenphosphate [cytoplasm] | several | - | - | -
ALAGLUtex: L-alanyl-L-glutamate diffusion extracellular to periplasm | L-alanyl-L-glutamate [extracellular] <=> L-alanyl-L-glutamate [periplasm] | several | - | - | -
ALAGLUabcpp: L-alanyl-L-glutamate transport via ABC system, periplasmatic | L-alanyl-L-glutamate [periplasm] + ATP [cytoplasm] + Water [cytoplasm] => ADP [cytoplasm] + L-alanyl-L-glutamate [cytoplasm] + proton [cytoplasm] + hydrogenphosphate [cytoplasm] | several | - | - | -
ALAGLYtex: L-alanylglycine diffusion extracellular to periplasm | L-alanylglycine [extracellular] <=> L-alanylglycine [periplasm] | several | - | - | -
ALAGLYabcpp: L-alanylglycine transport via ABC system, periplasmatic | L-alanylglycine [periplasm] + ATP [cytoplasm] + Water [cytoplasm] => ADP [cytoplasm] + L-alanylglycine [cytoplasm] + proton [cytoplasm] + hydrogenphosphate [cytoplasm] | several | - | - | -
ALAHIStex: L-alanyl-L-histidine diffusion extracellular to periplasm | L-alanyl-L-histidine [extracellular] <=> L-alanyl-L-histidine [periplasm] | several | - | - | -
ALAHISabcpp: L-alanyl-L-histidine transport via ABC system, periplasmatic | L-alanyl-L-histidine [periplasm] + ATP [cytoplasm] + Water [cytoplasm] => ADP [cytoplasm] + L-alanyl-L-histidine [cytoplasm] + proton [cytoplasm] + hydrogenphosphate [cytoplasm] | several | - | - | -
ALALEUtex: L-alanyl-L-leucine diffusion extracellular to periplasm | L-alanyl-L-leucine [extracellular] <=> L-alanyl-L-leucine [periplasm] | several | - | - | -
ALALEUabcpp: L-alanyl-L-leucine transport via ABC system, periplasmatic | L-alanyl-L-leucine [periplasm] + ATP [cytoplasm] + Water [cytoplasm] => ADP [cytoplasm] + L-alanyl-L-leucine [cytoplasm] + proton [cytoplasm] + hydrogenphosphate [cytoplasm] | several | - | - | -
ALATHRtex: L-alanyl-L-threonine diffusion extracellular to periplasm | L-alanyl-L-threonine [extracellular] <=> L-alanyl-L-threonine [periplasm] | several | - | - | -
ALATHRabcpp: L-alanyl-L-threonine transport via ABC system, periplasmatic | L-alanyl-L-threonine [periplasm] + ATP [cytoplasm] + Water [cytoplasm] => ADP [cytoplasm] + L-alanyl-L-threonine [cytoplasm] + proton [cytoplasm] + hydrogenphosphate [cytoplasm] | several | - | - | -
ALA_Ltex: L-alanine diffusion extracellular to periplasm | L-alanine [extracellular] <=> L-alanine [periplasm] | several | - | - | -
ALAt2rpp: L-Alanine Reversible Transport via Proton Symport, periplasmatic | L-alanine [periplasm] + proton [periplasm] <=> L-alanine [cytoplasm] + proton [cytoplasm] | several | - | - | -
ANZPtex: 7-Amino Nitrozepam diffusion extracellular to periplasm | 7-Amino Nitrozepam [extracellular] <=> 7-Amino Nitrozepam [periplasm] | several | - | - | -
tANZPpp: 7-Amino Nitrozepam transport, reversible, hypothetical reaction, periplasmatic | 7-Amino Nitrozepam [periplasm] <=> 7-Amino Nitrozepam [cytoplasm] | several | - | - | -
ARAB_Dtex: D-Arabinose diffusion extracellular to periplasm | D-Arabinose [extracellular] <=> D-Arabinose [periplasm] | several | - | - | -
ARABDt2pp: D-Arabinose transport via proton symport, periplasmatic | D-Arabinose [periplasm] + proton [periplasm] <=> D-Arabinose [cytoplasm] + proton [cytoplasm] | several | - | - | -
ARG_Ltex: L-arginine diffusion extracellular to periplasm | L-arginine [extracellular] <=> L-arginine [periplasm] | several | - | - | -
ARGt2pp: L arginine transport in via proton symport, periplasmatic | L-arginine [periplasm] + proton [periplasm] => L-arginine [cytoplasm] + proton [cytoplasm] | several | - | - | -
ASN_Ltex: L-asparagine diffusion extracellular to periplasm | L-asparagine [extracellular] <=> L-asparagine [periplasm] | several | - | - | -
ASNt2rpp: L-asparagine reversible transport via proton symport, periplasmatic | L-asparagine [periplasm] + proton [periplasm] <=> L-asparagine [cytoplasm] + proton [cytoplasm] | several | - | - | -
ASP_Ltex: L-aspartate diffusion extracellular to periplasm | L-aspartate [extracellular] <=> L-aspartate [periplasm] | several | - | - | -
ASPt2rpp: L-aspartate reversible transport via proton symport, periplasmatic | L-aspartate [periplasm] + proton [periplasm] <=> L-aspartate [cytoplasm] + proton [cytoplasm] | several | - | - | -
BTNtex: Biotin diffusion extracellular to periplasm | Biotin [extracellular] <=> Biotin [periplasm] | several | - | - | -
BUTtex: butyrate diffusion extracellular to periplasm | Butyrate [extracellular] <=> Butyrate [periplasm] | several | - | - | -
BUTt2rpp: Butyrate Transport via Proton Symport, Reversible, periplasmatic | Butyrate [periplasm] + proton [periplasm] <=> Butyrate [cytoplasm] + proton [cytoplasm] | several | - | - | -
BZAMt2rpp: Benzamide transport via proton symport, periplasm | Benzamide [periplasm] + proton [periplasm] <=> Benzamide [cytoplasm] + proton [cytoplasm] | several | - | - | -
BZtepp: beta-glucuronidase reaction product export Benzoate, periplasmatic | benzoate [cytoplasm] => benzoate [periplasm] | several | - | - | -
BZtex: benzoate diffusion extracellular to periplasm | benzoate [extracellular] <=> benzoate [periplasm] | several | - | - | -
C02528tex: chenodeoxycholate diffusion extracellular to periplasm | chenodeoxycholate [extracellular] <=> chenodeoxycholate [periplasm] | several | - | - | -
CA2tex: calcium(2+) diffusion extracellular to periplasm | calcium(2+) [extracellular] <=> calcium(2+) [periplasm] | several | 3.6.3.8 | - | -
CAt4ipp: Calcium transport via proton antiport, irreversible, periplasmatic | calcium(2+) [periplasm] + proton [cytoplasm] => calcium(2+) [cytoplasm] + proton [periplasm] | several | - | - | -
CD2abc1pp: cadmium transport out via ABC system, periplasmatic | ATP [cytoplasm] + Cadmium [cytoplasm] + Water [cytoplasm] => ADP [cytoplasm] + Cadmium [periplasm] + proton [cytoplasm] + hydrogenphosphate [cytoplasm] | several | - | - | -
CD2tex: Cadmium diffusion extracellular to periplasm | Cadmium [extracellular] <=> Cadmium [periplasm] | several | - | - | -
CGLYtex: L-cysteinylglycine diffusion extracellular to periplasm | L-cysteinylglycine [extracellular] <=> L-cysteinylglycine [periplasm] | several | - | - | -
CGLYabcpp: L-cysteinylglycine transport via ABC system, periplasmatic | ATP [cytoplasm] + L-cysteinylglycine [periplasm] + Water [cytoplasm] => ADP [cytoplasm] + L-cysteinylglycine [cytoplasm] + proton [cytoplasm] + hydrogenphosphate [cytoplasm] | several | - | - | -
CHLPHNCLtex: Chloramphenicol diffusion extracellular to periplasm | Chloramphenicol [extracellular] <=> Chloramphenicol [periplasm] | several | - | - | -
tCAPpp: Chloramphenicol transport, reversible, hypothetical reaction, periplasmatic | Chloramphenicol [periplasm] <=> Chloramphenicol [cytoplasm] | several | - | - | -
CHOLATEtex: Cholate diffusion extracellular to periplasm | Cholate [extracellular] <=> Cholate [periplasm] | several | - | - | -
CLtex: Chloride diffusion extracellular to periplasm | Chloride [extracellular] <=> Chloride [periplasm] | several | - | - | -
r2137pp: Major Facilitator(MFS) TCDB:2.A.1.14.6, periplasmatic | Chloride [periplasm] <=> Chloride [cytoplasm] | several | - | - | -
CO2tex: carbon dioxide diffusion extracellular to periplasm | Carbon dioxide [extracellular] <=> Carbon dioxide [periplasm] | several | - | - | -
CO2tpp: CO2 Transporter via Diffusion, periplasmatic | Carbon dioxide [periplasm] <=> Carbon dioxide [cytoplasm] | several | - | - | -
COBALT2tex: Co2+ diffusion extracellular to periplasm | Co2+ [extracellular] <=> Co2+ [periplasm] | several | - | - | -
COBALTt5pp: cobalt transport in/out via permease (no H+), periplasmatic | Co2+ [cytoplasm] <=> Co2+ [periplasm] | several | - | - | -
CU2tex: Cu2+ diffusion extracellular to periplasm | Cu2+ [extracellular] <=> Cu2+ [periplasm] | several | - | - | -
Cuabcpp: Copper transport via ABC system, periplasmatic | ATP [cytoplasm] + Cu2+ [periplasm] + Water [cytoplasm] => ADP [cytoplasm] + Cu2+ [cytoplasm] + proton [cytoplasm] + hydrogenphosphate [cytoplasm] | several | - | - | -
Cut1pp: Copper export via ATPase, periplasmatic | ATP [cytoplasm] + Cu2+ [cytoplasm] + Water [cytoplasm] => ADP [cytoplasm] + Cu2+ [periplasm] + proton [cytoplasm] + hydrogenphosphate [cytoplasm] | several | - | - | -
CYS_Ltex: L-cysteine diffusion extracellular to periplasm | L-cysteine [extracellular] <=> L-cysteine [periplasm] | several | - | - | -
CYSt2rpp: L-cysteine reversible transport via proton symport, periplasmatic | L-cysteine [periplasm] + proton [periplasm] <=> L-cysteine [cytoplasm] + proton [cytoplasm] | several | - | - | -
CZPtex: Clonazepam diffusion extracellular to periplasm | Clonazepam [extracellular] <=> Clonazepam [periplasm] | several | - | - | -
tCZPpp: Clonazepam transport, reversible, hypothetical reaction, periplasmatic | Clonazepam [periplasm] <=> Clonazepam [cytoplasm] | several | - | - | -
DCHACtex: deoxycholic acid diffusion extracellular to periplasm | deoxycholic acid [extracellular] <=> deoxycholic acid [periplasm] | several | - | - | -
DDCAtex: laurate diffusion extracellular to periplasm | laurate [extracellular] <=> laurate [periplasm] | several | - | - | -
DDCAtpp: Fatty acid (dodecanoate) transport via facilitated irreversible diffusion, periplasmatic | laurate [periplasm] <=> laurate [cytoplasm] | several | - | - | -
DGCHOLtex: glycochenodeoxycholate diffusion extracellular to periplasm | glycochenodeoxycholate [extracellular] <=> glycochenodeoxycholate [periplasm] | several | - | - | -
FE2tex: Fe2+ diffusion extracellular to periplasm | Fe2+ [extracellular] <=> Fe2+ [periplasm] | several | - | - | -
FE2abcpp: iron (II) transport via ABC system, periplasmatic | ATP [cytoplasm] + Fe2+ [periplasm] + Water [cytoplasm] => ADP [cytoplasm] + Fe2+ [cytoplasm] + proton [cytoplasm] + hydrogenphosphate [cytoplasm] | several | - | - | -
FE3tex: Fe3+ diffusion extracellular to periplasm | Fe3+ [extracellular] <=> Fe3+ [periplasm] | several | - | - | -
FE3abcpp: iron (III) transport via ABC system, periplasmatic | ATP [cytoplasm] + Fe3+ [periplasm] + Water [cytoplasm] => ADP [cytoplasm] + Fe3+ [cytoplasm] + proton [cytoplasm] + hydrogenphosphate [cytoplasm] | several | 3.6.3.30 | - | -
FOLtex: Folate diffusion extracellular to periplasm | Folate [extracellular] <=> Folate [periplasm] | several | - | - | -
FOLtpp: FOLt, periplasmatic | Folate [periplasm] + proton [periplasm] <=> Folate [cytoplasm] + proton [cytoplasm] | several | - | - | -
FUMtex: Fumarate diffusion extracellular to periplasm | Fumarate [extracellular] <=> Fumarate [periplasm] | several | - | - | -
FUMt2rpp: fumarate reversible transport via symport, periplasmatic | Fumarate [periplasm] + proton [periplasm] <=> Fumarate [cytoplasm] + proton [cytoplasm] | several | - | - | -
GALtex: D-Galactose diffusion extracellular to periplasm | D-Galactose [extracellular] <=> D-Galactose [periplasm] | several | - | - | -
GALt2_2pp: D-Galactose Transport via Proton Symport, periplasmatic | D-Galactose [periplasm] + 2 proton [periplasm] <=> D-Galactose [cytoplasm] + 2 proton [cytoplasm] | several | - | - | -
GCHOLAtex: Glycocholate diffusion extracellular to periplasm | glycocholate [extracellular] <=> glycocholate [periplasm] | several | - | - | -
GLCNtex: D-gluconate diffusion extracellular to periplasm | D-gluconate [extracellular] <=> D-gluconate [periplasm] | several | - | - | -
GLCNt2rpp: D-gluconate transport via proton symport, reversible, periplasmatic | D-gluconate [periplasm] + proton [periplasm] <=> D-gluconate [cytoplasm] + proton [cytoplasm] | several | - | - | -
GLC_Dtex: D-glucose diffusion extracellular to periplasm | D-glucose [extracellular] <=> D-glucose [periplasm] | several | - | - | -
GLCt2pp: D-glucose transport in via proton symport, periplasmatic | D-glucose [periplasm] + proton [periplasm] => D-glucose [cytoplasm] + proton [cytoplasm] | several | - | - | -
GLN_Ltex: L-glutamine diffusion extracellular to periplasm | L-glutamine [extracellular] <=> L-glutamine [periplasm] | several | - | - | -
GLNabcpp: L-glutamine transport via ABC system, periplasmatic | ATP [cytoplasm] + L-glutamine [periplasm] + Water [cytoplasm] => ADP [cytoplasm] + L-glutamine [cytoplasm] + proton [cytoplasm] + hydrogenphosphate [cytoplasm] | several | 3.6.3.21 | - | -
GLU_Ltex: L-glutamate diffusion extracellular to periplasm | L-glutamate [extracellular] <=> L-glutamate [periplasm] | several | - | - | -
GLUt4rpp: Na+/glutamate symport (reversible), periplasmatic | L-glutamate [periplasm] + Sodium [periplasm] <=> L-glutamate [cytoplasm] + Sodium [cytoplasm] | several | - | - | -
GLYASNtex: Glycyl-L-asparagine diffusion extracellular to periplasm | Glycyl-L-asparagine [extracellular] <=> Glycyl-L-asparagine [periplasm] | several | - | - | -
GLYASNabcpp: Glycyl-L-asparagine transport via ABC system, periplasmatic | ATP [cytoplasm] + Glycyl-L-asparagine [periplasm] + Water [cytoplasm] => ADP [cytoplasm] + Glycyl-L-asparagine [cytoplasm] + proton [cytoplasm] + hydrogenphosphate [cytoplasm] | several | - | - | -
GLYASPtex: Glycyl-L-aspartate diffusion extracellular to periplasm | Glycyl-L-aspartate [extracellular] <=> Glycyl-L-aspartate [periplasm] | several | - | - | -
GLYASPabcpp: Glycyl-L-aspartate transport via ABC system, periplasmatic | ATP [cytoplasm] + Glycyl-L-aspartate [periplasm] + Water [cytoplasm] => ADP [cytoplasm] + Glycyl-L-aspartate [cytoplasm] + proton [cytoplasm] + hydrogenphosphate [cytoplasm] | several | - | - | -
GLYBtex: glycine betaine diffusion extracellular to periplasm | glycine betaine [extracellular] <=> glycine betaine [periplasm] | several | - | - | -
GLYBabcpp: Glycine betaine transport via ABC system, periplasmatic | ATP [cytoplasm] + glycine betaine [periplasm] + Water [cytoplasm] => ADP [cytoplasm] + glycine betaine [cytoplasm] + proton [cytoplasm] + hydrogenphosphate [cytoplasm] | several | - | - | -
GLYCYStex: Gly-Cys diffusion extracellular to periplasm | Gly-Cys [extracellular] <=> Gly-Cys [periplasm] | several | - | - | -
GLYCYSabcpp: Gly-Cys ABC transporter, periplasmatic | ATP [cytoplasm] + Gly-Cys [periplasm] + Water [cytoplasm] => ADP [cytoplasm] + Gly-Cys [cytoplasm] + proton [cytoplasm] + hydrogenphosphate [cytoplasm] | several | - | - | -
GLYGLNtex: Glycyl-L-glutamine diffusion extracellular to periplasm | Glycyl-L-glutamine [extracellular] <=> Glycyl-L-glutamine [periplasm] | several | - | - | -
GLYGLNabcpp: Glycyl-L-glutamine transport via ABC system, periplasmatic | ATP [cytoplasm] + Glycyl-L-glutamine [periplasm] + Water [cytoplasm] => ADP [cytoplasm] + Glycyl-L-glutamine [cytoplasm] + proton [cytoplasm] + hydrogenphosphate [cytoplasm] | several | - | - | -
GLYGLUtex: Glycyl-L-glutamate diffusion extracellular to periplasm | Glycyl-L-glutamate [extracellular] <=> Glycyl-L-glutamate [periplasm] | several | - | - | -
GLYGLUabcpp: Glycyl-L-glutamate transport via ABC system, periplasmatic | ATP [cytoplasm] + Glycyl-L-glutamate [periplasm] + Water [cytoplasm] => ADP [cytoplasm] + Glycyl-L-glutamate [cytoplasm] + proton [cytoplasm] + hydrogenphosphate [cytoplasm] | several | - | - | -
GLYLEUtex: Glycylleucine diffusion extracellular to periplasm | Glycylleucine [extracellular] <=> Glycylleucine [periplasm] | several | - | - | -
GLYLEUPEPT1tcpp: Transport of Glycylleucine by the Apical Pept1 Amino Acid Transporters, periplasmatic | Glycylleucine [periplasm] + proton [periplasm] => Glycylleucine [cytoplasm] + proton [cytoplasm] | several | - | - | -
GLYMETtex: Glycyl-L-methionine diffusion extracellular to periplasm | Glycyl-L-methionine [extracellular] <=> Glycyl-L-methionine [periplasm] | several | - | - | -
GLYMETabcpp: Glycyl-L-methionine transport via ABC system, periplasmatic | ATP [cytoplasm] + Glycyl-L-methionine [periplasm] + Water [cytoplasm] => ADP [cytoplasm] + Glycyl-L-methionine [cytoplasm] + proton [cytoplasm] + hydrogenphosphate [cytoplasm] | several | - | - | -
GLYPHEtex: Glycylphenylalanine diffusion extracellular to periplasm | Glycylphenylalanine [extracellular] <=> Glycylphenylalanine [periplasm] | several | - | - | -
GLYPHEabcpp: Glycyl-L-phenylalanine transport via ABC system, periplasmatic | ATP [cytoplasm] + Glycylphenylalanine [periplasm] + Water [cytoplasm] => ADP [cytoplasm] + Glycylphenylalanine [cytoplasm] + proton [cytoplasm] + hydrogenphosphate [cytoplasm] | several | - | - | -
GLYPROtex: Glycylproline diffusion extracellular to periplasm | Glycylproline [extracellular] <=> Glycylproline [periplasm] | several | - | - | -
GLYPROabcpp: Glycyl-L-proline transport via ABC system, periplasmatic | ATP [cytoplasm] + Glycylproline [periplasm] + Water [cytoplasm] => ADP [cytoplasm] + Glycylproline [cytoplasm] + proton [cytoplasm] + hydrogenphosphate [cytoplasm] | several | - | - | -
GLYTYRtex: Glycyl-L-tyrosine diffusion extracellular to periplasm | Glycyl-L-tyrosine [extracellular] <=> Glycyl-L-tyrosine [periplasm] | several | - | - | -
GLYTYRabcpp: Glycyl-L-tyrosine transport via ABC system, periplasmatic | ATP [cytoplasm] + Glycyl-L-tyrosine [periplasm] + Water [cytoplasm] => ADP [cytoplasm] + Glycyl-L-tyrosine [cytoplasm] + proton [cytoplasm] + hydrogenphosphate [cytoplasm] | several | - | - | -
GLYtex: Glycine diffusion extracellular to periplasm | Glycine [extracellular] <=> Glycine [periplasm] | several | - | - | -
H2Otex: Water diffusion extracellular to periplasm | Water [extracellular] <=> Water [periplasm] | several | - | - | -
H2Otpp: H2O Transport via Diffusion, periplasmatic | Water [periplasm] <=> Water [cytoplasm] | several | - | - | -
H2Stex: Hydrogen sulfide diffusion extracellular to periplasm | Hydrogen sulfide [extracellular] <=> Hydrogen sulfide [periplasm] | several | - | - | -
H2Stpp: h2s transport (diffusion), periplasmatic | Hydrogen sulfide [periplasm] <=> Hydrogen sulfide [cytoplasm] | several | - | - | -
HG2abcpp: Mercury (Hg+2) ABC transporter, periplasmatic | ATP [cytoplasm] + Water [cytoplasm] + Hg2+ [cytoplasm] => ADP [cytoplasm] + proton [cytoplasm] + Hg2+ [periplasm] + hydrogenphosphate [cytoplasm] | several | - | - | -
HG2tex: Hg2+ diffusion extracellular to periplasm | Hg2+ [extracellular] <=> Hg2+ [periplasm] | several | - | - | -
HIS_Ltex: L-histidine diffusion extracellular to periplasm | L-histidine [extracellular] <=> L-histidine [periplasm] | several | - | - | -
HISt2rpp: L-histidine reversible transport via proton symport, periplasmatic | proton [periplasm] + L-histidine [periplasm] <=> proton [cytoplasm] + L-histidine [cytoplasm] | several | - | - | -
HXANtex: Hypoxanthine diffusion extracellular to periplasm | Hypoxanthine [extracellular] <=> Hypoxanthine [periplasm] | several | - | - | -
HYXNtpp: Hypoxanthine Transport, periplasmatic | Hypoxanthine [periplasm] <=> Hypoxanthine [cytoplasm] | several | - | - | -
Htex: proton diffusion extracellular to periplasm | proton [extracellular] <=> proton [periplasm] | several | - | - | -
ILE_Ltex: L-isoleucine diffusion extracellular to periplasm | L-isoleucine [extracellular] <=> L-isoleucine [periplasm] | several | - | - | -
ILEt2rpp: L-isoleucine reversible transport via proton symport, periplasmatic | proton [periplasm] + L-isoleucine [periplasm] <=> proton [cytoplasm] + L-isoleucine [cytoplasm] | several | - | - | -
Ktex: potassium diffusion extracellular to periplasm | potassium [extracellular] <=> potassium [periplasm] | several | - | - | -
Kt1rpp: potassium transport via uniport reversible (facilitated diffusion), periplasmatic | potassium [periplasm] <=> potassium [cytoplasm] | several | - | - | -
ZN2t4pp: ZN2t4, periplasmatic | proton [periplasm] + potassium [periplasm] + Zinc [cytoplasm] <=> proton [cytoplasm] + potassium [cytoplasm] + Zinc [periplasm] | several | - | - | -
ZN2tex: Zinc diffusion extracellular to periplasm | Zinc [extracellular] <=> Zinc [periplasm] | several | - | - | -
LAC_Ltex: L-lactate diffusion extracellular to periplasm | L-lactate [extracellular] <=> L-lactate [periplasm] | several | - | - | -
L_LACt2rpp: L-Lactate Reversible Transport via Proton Symport, periplasmatic | proton [periplasm] + L-lactate [periplasm] <=> proton [cytoplasm] + L-lactate [cytoplasm] | several | - | - | -
LEU_Ltex: L-leucine diffusion extracellular to periplasm | L-leucine [extracellular] <=> L-leucine [periplasm] | several | - | - | -
LEUt2rpp: L-leucine reversible transport via proton symport, periplasmatic | proton [periplasm] + L-leucine [periplasm] <=> proton [cytoplasm] + L-leucine [cytoplasm] | several | - | - | -
M01989tex: Glycodeoxycholic Acid diffusion extracellular to periplasm | Glycodeoxycholic Acid [extracellular] <=> Glycodeoxycholic Acid [periplasm] | several | - | - | -
MAL_Ltex: (S)-malate(2-) diffusion extracellular to periplasm | L-malate [extracellular] <=> L-malate [periplasm] | several | - | - | -
MALNAtpp: na1[c]/malate symporter, periplasmatic | L-malate [periplasm] + Sodium [periplasm] <=> L-malate [cytoplasm] + Sodium [cytoplasm] | several | - | - | -
MALt2rpp: L-malate reversible transport via proton symport, periplasmatic | proton [periplasm] + L-malate [periplasm] <=> proton [cytoplasm] + L-malate [cytoplasm] | several | - | - | -
METALAtex: L-methionyl-L-alanine diffusion extracellular to periplasm | L-methionyl-L-alanine [extracellular] <=> L-methionyl-L-alanine [periplasm] | several | - | - | -
METALAabcpp: L-methionyl-L-alanine transport via ABC system, periplasmatic | ATP [cytoplasm] + Water [cytoplasm] + L-methionyl-L-alanine [periplasm] => ADP [cytoplasm] + proton [cytoplasm] + L-methionyl-L-alanine [cytoplasm] + hydrogenphosphate [cytoplasm] | several | - | - | -
METSOX_R_Ltex: L-methionine-R-sulfoxide diffusion extracellular to periplasm | L-methionine-R-sulfoxide [extracellular] <=> L-methionine-R-sulfoxide [periplasm] | several | - | - | -
METSOX2abcpp: L-methionine R-oxide transport via ABC system, periplasmatic | ATP [cytoplasm] + Water [cytoplasm] + L-methionine-R-sulfoxide [periplasm] => ADP [cytoplasm] + proton [cytoplasm] + L-methionine-R-sulfoxide [cytoplasm] + hydrogenphosphate [cytoplasm] | several | - | - | -
METSOX_S_Ltex: L-Methionine Sulfoxide diffusion extracellular to periplasm | L-Methionine Sulfoxide [extracellular] <=> L-Methionine Sulfoxide [periplasm] | several | - | - | -
METSOX1abcpp: L-methionine S-oxide transport via ABC system, periplasmatic | ATP [cytoplasm] + Water [cytoplasm] + L-Methionine Sulfoxide [periplasm] => ADP [cytoplasm] + proton [cytoplasm] + L-Methionine Sulfoxide [cytoplasm] + hydrogenphosphate [cytoplasm] | several | - | - | -
MET_Dtex: D-Methionine diffusion extracellular to periplasm | D-Methionine [extracellular] <=> D-Methionine [periplasm] | several | - | - | -
METDabcpp: D-methionine transport via ABC system, periplasmatic | ATP [cytoplasm] + Water [cytoplasm] + D-Methionine [periplasm] => ADP [cytoplasm] + proton [cytoplasm] + D-Methionine [cytoplasm] + hydrogenphosphate [cytoplasm] | several | - | - | -
MET_Ltex: L-methionine diffusion extracellular to periplasm | L-methionine [extracellular] <=> L-methionine [periplasm] | several | - | - | -
METabcpp: L-methionine transport via ABC system, periplasmatic | ATP [cytoplasm] + Water [cytoplasm] + L-methionine [periplasm] => ADP [cytoplasm] + proton [cytoplasm] + L-methionine [cytoplasm] + hydrogenphosphate [cytoplasm] | several | - | - | -
MG2tex: magnesium diffusion extracellular to periplasm | magnesium [extracellular] <=> magnesium [periplasm] | several | - | - | -
MG2abcpp: magnesium transport via ABC system, periplasmatic | ATP [cytoplasm] + Water [cytoplasm] + magnesium [periplasm] => ADP [cytoplasm] + proton [cytoplasm] + magnesium [cytoplasm] + hydrogenphosphate [cytoplasm] | several | - | - | -
MGt5pp: magnesium transport in/out via permease (no H+), periplasmatic | magnesium [cytoplasm] <=> magnesium [periplasm] | several | - | - | -
MK8tpp: Menaquinone Secretion/ Uptake (Menaquinone 8), periplasmatic | Menaquinone 8 [cytoplasm] <=> Menaquinone 8 [periplasm] | several | - | - | -
MQN8tex: Menaquinone 8 diffusion extracellular to periplasm | Menaquinone 8 [extracellular] <=> Menaquinone 8 [periplasm] | several | - | - | -
MN2tex: Mn2+ diffusion extracellular to periplasm | Mn2+ [extracellular] <=> Mn2+ [periplasm] | several | - | - | -
MNt2pp: manganese transport in via proton symport, periplasmatic | proton [periplasm] + Mn2+ [periplasm] => proton [cytoplasm] + Mn2+ [cytoplasm] | several | - | - | -
NA1tex: Sodium diffusion extracellular to periplasm | Sodium [extracellular] <=> Sodium [periplasm] | several | - | - | -
NARKpp: nark, periplasmatic | Nitrite [cytoplasm] => Nitrite [periplasm] | several | - | - | -
NO2tex: Nitrite diffusion extracellular to periplasm | Nitrite [extracellular] <=> Nitrite [periplasm] | several | - | - | -
NAt3pp: sodium transport out via proton antiport, periplasmatic | proton [periplasm] + Sodium [cytoplasm] => proton [cytoplasm] + Sodium [periplasm] | several | - | - | -
NCAMt2rpp: Nicotinamide transport by proton symport reversible, periplasmatic | proton [cytoplasm] + Nicotinamide [cytoplasm] <=> proton [periplasm] + Nicotinamide [periplasm] | several | - | - | -
NCAMtex: Nicotinamide diffusion extracellular to periplasm | Nicotinamide [extracellular] <=> Nicotinamide [periplasm] | several | - | - | -
NCHLPHNCLtex: Nitrosochloramphenicol diffusion extracellular to periplasm | Nitrosochloramphenicol [extracellular] <=> Nitrosochloramphenicol [periplasm] | several | - | - | -
tNCAPpp: Nitrosochloramphenicol transport, reversible, hypothetical reaction, periplasmatic | Nitrosochloramphenicol [periplasm] <=> Nitrosochloramphenicol [cytoplasm] | several | - | - | -
NH4tbpp: Transport of Ammonium ion, periplasmatic | Ammonium [periplasm] <=> Ammonium [cytoplasm] | several | - | - | -
NH4tex: Ammonium diffusion extracellular to periplasm | Ammonium [extracellular] <=> Ammonium [periplasm] | several | - | - | -
NI2tex: nickel diffusion extracellular to periplasm | nickel [extracellular] <=> nickel [periplasm] | several | - | - | -
NIabcpp: nickel transport via ABC system, periplasmatic | ATP [cytoplasm] + Water [cytoplasm] + nickel [periplasm] => ADP [cytoplasm] + proton [cytoplasm] + nickel [cytoplasm] + hydrogenphosphate [cytoplasm] | several | - | - | -
NZPtex: Nitrazepam, Benzalin, Neozepam diffusion extracellular to periplasm | Nitrazepam, Benzalin, Neozepam [extracellular] <=> Nitrazepam, Benzalin, Neozepam [periplasm] | several | - | - | -
tNZPpp: Nitrazepam transport, reversible, hypothetical reaction, periplasmatic | Nitrazepam, Benzalin, Neozepam [periplasm] <=> Nitrazepam, Benzalin, Neozepam [cytoplasm] | several | - | - | -
O2t5ipp: O2 transport in via diffusion, periplasmatic | O2 [periplasm] => O2 [cytoplasm] | several | - | - | -
O2tex: O2 diffusion extracellular to periplasm | O2 [extracellular] <=> O2 [periplasm] | several | - | - | -
PBtex: Lead diffusion extracellular to periplasm | Lead [extracellular] <=> Lead [periplasm] | several | - | - | -
PBtpp: Lead (Pb+2) ABC transporter, periplasmatic | ATP [cytoplasm] + Water [cytoplasm] + Lead [cytoplasm] => ADP [cytoplasm] + proton [cytoplasm] + Lead [periplasm] + hydrogenphosphate [cytoplasm] | several | - | - | -
PHEMEtex: Protoheme diffusion extracellular to periplasm | Protoheme [extracellular] <=> Protoheme [periplasm] | several | - | - | -
HEMEtipp: Heme transport via ABC system, periplasmatic | ATP [cytoplasm] + Water [cytoplasm] + Protoheme [periplasm] => ADP [cytoplasm] + proton [cytoplasm] + Protoheme [cytoplasm] + hydrogenphosphate [cytoplasm] | several | - | - | -
PHE_Ltex: L-phenylalanine diffusion extracellular to periplasm | L-phenylalanine [extracellular] <=> L-phenylalanine [periplasm] | several | - | - | -
PHEt2rpp: L-phenylalanine reversible transport via proton symport, periplasmatic | proton [periplasm] + L-phenylalanine [periplasm] <=> proton [cytoplasm] + L-phenylalanine [cytoplasm] | several | - | - | -
PIMEtex: Pimelate diffusion extracellular to periplasm | Pimelate [extracellular] <=> Pimelate [periplasm] | several | - | - | -
PIMEtrpp: pimelate transport via diffusion, reversible, periplasmatic | Pimelate [periplasm] <=> Pimelate [cytoplasm] | several | - | - | -
PIt6bpp: Transport of Orthophosphate, periplasmatic | proton [periplasm] + hydrogenphosphate [periplasm] <=> proton [cytoplasm] + hydrogenphosphate [cytoplasm] | several | - | - | -
PItex: hydrogenphosphate diffusion extracellular to periplasm | hydrogenphosphate [extracellular] <=> hydrogenphosphate [periplasm] | several | - | - | -
PNTO_Rtex: (R)-Pantothenate diffusion extracellular to periplasm | (R)-Pantothenate [extracellular] <=> (R)-Pantothenate [periplasm] | several | - | - | -
PNTOt4pp: Pantothenate sodium symporter, periplasmatic | Sodium [periplasm] + (R)-Pantothenate [periplasm] => Sodium [cytoplasm] + (R)-Pantothenate [cytoplasm] | several | - | - | -
PPIt2epp: Diphosphate export via proton symport, periplasmatic | proton [cytoplasm] + Diphosphate [cytoplasm] => proton [periplasm] + Diphosphate [periplasm] | several | - | - | -
PPItex: Diphosphate diffusion extracellular to periplasm | Diphosphate [extracellular] <=> Diphosphate [periplasm] | several | - | - | -
PRO_Ltex: L-proline diffusion extracellular to periplasm | L-proline [extracellular] <=> L-proline [periplasm] | several | - | - | -
PROPAT4tepp: Transport of Proline via Pat4, periplasmatic | L-proline [periplasm] <=> L-proline [cytoplasm] | several | - | - | -
PROabcpp: L-proline transport via ABC system, periplasmatic | ATP [cytoplasm] + Water [cytoplasm] + L-proline [periplasm] => ADP [cytoplasm] + proton [cytoplasm] + hydrogenphosphate [cytoplasm] + L-proline [cytoplasm] | several | - | - | -
PROt2pp: L proline transport in via proton symport, periplasmatic | proton [periplasm] + L-proline [periplasm] => proton [cytoplasm] + L-proline [cytoplasm] | several | - | - | -
PROt4pp: Na+/Proline-L Symporter, periplasmatic | Sodium [periplasm] + L-proline [periplasm] => Sodium [cytoplasm] + L-proline [cytoplasm] | several | - | - | -
PTRCtex: Putrescine diffusion extracellular to periplasm | Putrescine [extracellular] <=> Putrescine [periplasm] | several | - | - | -
PTRCt2pp: putrescine transport in via proton symport, periplasmatic | proton [periplasm] + Putrescine [periplasm] => proton [cytoplasm] + Putrescine [cytoplasm] | several | - | - | -
PYDXNtex: Pyridoxine diffusion extracellular to periplasm | Pyridoxine [extracellular] <=> Pyridoxine [periplasm] | several | - | - | -
PYDXNabcpp: Pyridoxine transport via ECF transporter, periplasmatic | ATP [cytoplasm] + Water [cytoplasm] + Pyridoxine [periplasm] => ADP [cytoplasm] + proton [cytoplasm] + hydrogenphosphate [cytoplasm] + Pyridoxine [cytoplasm] | several | - | - | -
PYRtex: pyruvate diffusion extracellular to periplasm | Pyruvate [extracellular] <=> Pyruvate [periplasm] | several | - | - | -
PYRt2rpp: Transport of Pyruvate Reversible via Proton Symport, periplasmatic | proton [periplasm] + Pyruvate [periplasm] <=> proton [cytoplasm] + Pyruvate [cytoplasm] | several | - | - | -
RIBFLVtex: Riboflavin diffusion extracellular to periplasm | Riboflavin [extracellular] <=> Riboflavin [periplasm] | several | - | - | -
RIBFLVt2rpp: riboflavin transport in via proton symport reversible, periplasmatic | proton [periplasm] + Riboflavin [periplasm] <=> proton [cytoplasm] + Riboflavin [cytoplasm] | several | - | - | -
SER_Ltex: L-serine diffusion extracellular to periplasm | L-serine [extracellular] <=> L-serine [periplasm] | several | - | - | -
r2471pp: Major Facilitator (Mfs) Tcdb:2.A.18.8.1, periplasmatic | proton [periplasm] + L-serine [periplasm] => proton [cytoplasm] + L-serine [cytoplasm] | several | - | - | -
r2526pp: Major Facilitator (Mfs) Tcdb:2.A.1.44.1, periplasmatic | L-serine [periplasm] <=> L-serine [cytoplasm] | several | - | - | -
SO4tex: sulfate diffusion extracellular to periplasm | sulfate [extracellular] <=> sulfate [periplasm] | several | - | - | -
SO4t2pp: sulfate transport in via proton symport, periplasmatic | proton [periplasm] + sulfate [periplasm] <=> proton [cytoplasm] + sulfate [cytoplasm] | several | - | - | -
SPMDtex: Spermidine diffusion extracellular to periplasm | Spermidine [extracellular] <=> Spermidine [periplasm] | several | - | - | -
SPMDabcpp: spermidine transport via ABC system, periplasmatic | ATP [cytoplasm] + Water [cytoplasm] + Spermidine [periplasm] => ADP [cytoplasm] + proton [cytoplasm] + hydrogenphosphate [cytoplasm] + Spermidine [cytoplasm] | several | 3.6.3.31 | - | -
SUCCtex: Succinate diffusion extracellular to periplasm | Succinate [extracellular] <=> Succinate [periplasm] | several | - | - | -
SUCCt2rpp: succinate transport via proton symport, periplasmatic | proton [periplasm] + Succinate [periplasm] <=> proton [cytoplasm] + Succinate [cytoplasm] | several | - | - | -
TAURtex: Taurine diffusion extracellular to periplasm | Taurine [extracellular] <=> Taurine [periplasm] | several | - | - | -
TCHOLAtex: Taurocholate diffusion extracellular to periplasm | taurocholate [extracellular] <=> taurocholate [periplasm] | several | - | - | -
TDCHOLAtex: taurochenodeoxycholate diffusion extracellular to periplasm | taurochenodeoxycholate [extracellular] <=> taurochenodeoxycholate [periplasm] | several | - | - | -
TDECHOLAtex: Taurodeoxycholic acid diffusion extracellular to periplasm | Taurodeoxycholic acid [extracellular] <=> Taurodeoxycholic acid [periplasm] | several | - | - | -
THMtex: Thiamin diffusion extracellular to periplasm | Thiamin [extracellular] <=> Thiamin [periplasm] | several | - | - | -
THMt3pp: Thiamine Transport in via Proton Antiport, periplasmatic | proton [cytoplasm] + Thiamin [periplasm] <=> proton [periplasm] + Thiamin [cytoplasm] | several | - | - | -
THYMDtex: Thymidine diffusion extracellular to periplasm | Thymidine [extracellular] <=> Thymidine [periplasm] | several | - | - | -
THMDt2rpp: Thymidine Transport in via Proton Symport Reversible, periplasmatic | proton [periplasm] + Thymidine [periplasm] <=> proton [cytoplasm] + Thymidine [cytoplasm] | several | - | - | -
TTDCAtex: tetradecanoate (n-C14:0) diffusion extracellular to periplasm | tetradecanoate (n-C14:0) [extracellular] <=> tetradecanoate (n-C14:0) [periplasm] | several | - | - | -
TTDCAt2pp: Tetradecanoate transport via proton symport, periplasmatic | proton [periplasm] + tetradecanoate (n-C14:0) [periplasm] => proton [cytoplasm] + tetradecanoate (n-C14:0) [cytoplasm] | several | - | - | -
UREAtex: Urea diffusion extracellular to periplasm | Urea [extracellular] <=> Urea [periplasm] | several | - | - | -
UREAtpp: Urea Transport via Facilitate Diffusion, periplasmatic | Urea [periplasm] <=> Urea [cytoplasm] | several | - | - | -
VAL_Ltex: L-valine diffusion extracellular to periplasm | L-valine [extracellular] <=> L-valine [periplasm] | several | - | - | -
VALt2rpp: L-valine reversible transport via proton symport, periplasmatic | proton [periplasm] + L-valine [periplasm] <=> proton [cytoplasm] + L-valine [cytoplasm] | several | - | - | -